Oscillatoria-nigro-viridis (paromita98/RECONSTRUCTION-OF-GENOME-SCALE-METABOLIC-MODEL): lipid IVA biosynthesis (generic)
Organism: an organism or community that the file does not name
6 reactions and 2 genes.

- UDP-N-acetylglucosamine + HMA => UDP-3-O-(beta-hydroxymyristoyl)-N-acetylglucosamine + ACP in the cytosol. (R)-3-Hydroxytetradecanoly-[acyl-carrier-protein]:UDP-N-acetyl-glucosamine 3-O-(3-hydroxytetradecanoyl)transferase (EC 2.3.1.129), encoded by NC_019729_1_5248029_5248778.
- H2O + UDP-3-O-(beta-hydroxymyristoyl)-N-acetylglucosamine <=> Acetate + UDP-3-O-(beta-hydroxymyristoyl)-D-glucosamine in the cytosol. UDP-3-O-[(3R)-3-hydroxymyristoyl]-N-acetylglucosamine amidohydrolase (EC 3.5.1.108), no gene assigned.
- UDP-3-O-(beta-hydroxymyristoyl)-D-glucosamine + HMA => H+ + UDP-2,3-bis(3-hydroxytetradecanoyl)glucosamine + ACP in the cytosol. (3R)-3-hydroxymyristoyl-[acyl-carrier protein]:UDP-3-O-[(3R)-3-hydroxymyristoyl]-alpha-D-glucosamine N-acetyltransferase (EC 2.3.1.191), no gene assigned.
- H2O + UDP-2,3-bis(3-hydroxytetradecanoyl)glucosamine => 2 H+ + UMP + Lipid X in the cytosol. UDP-2,3-bis[(3R)-3-hydroxymyristoyl]-alpha-D-glucosamine 2,3-bis[(3R)-3-hydroxymyristoyl]-beta-D-glucosaminyl 1-phosphate phosphohydrolase (EC 3.6.1.54), no gene assigned.
- UDP-2,3-bis(3-hydroxytetradecanoyl)glucosamine + Lipid X <=> UDP + Lipid A disaccharide in the cytosol. UDP-2,3-bis(3-hydroxytetradecanoyl)glucosamine:2,3-bis-(3-hydroxytetradecanoyl)-alpha-D-glucosaminyl-1-phosphate 2,3-bis(3-hydroxytetradecanoyl)-glucosaminyltransferase (EC 2.4.1.182), encoded by NC_019729_1_5249465_5250616.
- ATP + Lipid A disaccharide => H+ + ADP + Lipid IV(A) in the cytosol. ATP:2,3,2',3'-tetrakis(3-hydroxytetradecanoyl)-D-glucosaminyl-beta-D-1,6-glucosaminyl-alpha-phosphate 4-O'-phosphotransferase (EC 2.7.1.130), no gene assigned.